KBase model GCF_000008185.1: Oxidative Phosphorylation
Organism: Treponema denticola ATCC 35405
5 reactions and 3 genes.
The model file names no subsystems; reactions are grouped by the subsystem or pathway that their identifiers have in BiGG, VMH, KEGG or MetaCyc, so a group may be only a fragment of its pathway.

1. NAD(P) transhydrogenase (rxn10125_c0), EC 1.6.1.1
   NADH [cytosol] + NADP [cytosol] + 2 H+ [extracellular space] ⇌ NAD [cytosol] + NADPH [cytosol] + 2 H+ [cytosol]
   Genes: TDE_RS05690

2. lactate oxidation (rxn08792_c0), EC 1.1.2.3
   L-Lactate + Ubiquinone-8 → Pyruvate + Ubiquinol-8  (cytosol)
   Genes: TDE_RS01715

3. NADH dehydrogenase (menaquinone-8 & 2 protons) (rxn10123_c0), EC 1.6.5.3
   NADH [cytosol] + 3 H+ [cytosol] + Menaquinone 8 [cytosol] → NAD [cytosol] + 2 H+ [extracellular space] + Menaquinol 8 [cytosol]
   Genes: nox

4. NADH dehydrogenase (demethylmenaquinone-8 & 2.8 protons) (rxn10124_c0), EC 1.6.5.3
   NADH [cytosol] + 3.8 H+ [cytosol] + 2-Demethylmenaquinone 8 [cytosol] ⇌ NAD [cytosol] + 2.8 H+ [extracellular space] + 2-Demethylmenaquinol 8 [cytosol]
   Genes: nox

5. L-Lactate dehydrogenase (menaquinone) (rxn08793_c0), EC 1.1.2.3
   L-Lactate + Menaquinone 8 → Pyruvate + Menaquinol 8  (cytosol)
   Genes: TDE_RS01715